1685.10 (emmamglass/ProbioticsAndWomensHealth): Peptidoglycan biosynthesis
Organism: Bifidobacterium breve
8 reactions and 7 genes.
The model file names no subsystems; reactions are grouped by the subsystem or pathway that their identifiers have in BiGG, VMH, KEGG or MetaCyc, so a group may be only a fragment of its pathway.
The model names genes by KEGG entries, such as bbv:HMPREF9228_0855. These are probably homologs, not this organism's own genes.

1. Undecaprenyl-diphosphate phosphohydrolase, EC 3.6.1.27
   Bactoprenyl diphosphate + H2O -> Phosphate + 2 H+ + Undecaprenylphosphate  (cytosol)
   Genes: bbv:HMPREF9228_0855 or avc:NCTC10951_01946

2. Udpmurac(Oyl-L-Ala-D-Gamma-Glu-L-Lys-D-Ala-D-Ala):Undecaprenyl-Phosphate Phospho-N-Acetylmuramoyl-Pentapeptide-Transferase, EC 2.7.8.13
   UDPMurAc(oyl-L-Ala-D-gamma-Glu-L-Lys-D-Ala-D-Ala) + Undecaprenylphosphate <-> MurAc(oyl-L-Ala-D-gamma-Glu-L-Lys-D-Ala-D-Ala)-diphospho- undecaprenol + UMP  (cytosol)
   Genes: bbrc:B7019_1442

3. Udp-N-Acetylmuramoyl-L-Alanyl-Gamma-D-Glutamyl-Meso-2,6-Diaminopimeloyl-D-Alanyl-D-Alanine:Undecaprenyl-Phosphate Phospho-N-Acetylmuramoyl-Pentapeptide-Transferase, EC 2.7.8.13
   Undecaprenylphosphate + UDP-N-acetylmuramoyl-L-alanyl-D-glutamyl-6-carboxy-L-lysyl-D-alanyl- D-alanine <-> UMP + Undecaprenyl-diphospho-N-acetylmuramoyl-L-alanyl-D-glutamyl-meso-2-6-diaminopimeloyl-D-alanyl-D-alanine  (cytosol)
   Genes: bbrc:B7019_1442

4. Udp-N-Acetyl-D-Glucosamine:Undecaprenyl-Diphospho-N-Acetylmuramoyl-L-Alanyl-Gamma-D-Glutamyl-Meso-2,6-Diaminopimeloyl-D-Alanyl-D-Alanine 4-Beta-N-Acetylglucosaminlytransferase, EC 2.4.1.227
   Undecaprenyl-diphospho-N-acetylmuramoyl-L-alanyl-D-glutamyl-meso-2-6-diaminopimeloyl-D-alanyl-D-alanine + UDP-N-acetylglucosamine <-> Undecaprenyl-diphospho-N-acetylmuramoyl--N-acetylglucosamine-L-ala-D-glu-meso-2-6-diaminopimeloyl-D-ala-D-ala + UDP  (cytosol)
   Genes: lxy:O159_16300 or bbv:HMPREF9228_0612

5. Udp-N-Acetyl-D-Glucosamine:N-Acetyl-Alpha-D-Muramyl(Oyl-L-Ala-Gamma-D-Glu-L-Lys-D-Ala-D-Ala)-Diphosphoundecaprenol 4-Beta-N-Acetylglucosaminlytransferase, EC 2.4.1.227
   MurAc(oyl-L-Ala-D-gamma-Glu-L-Lys-D-Ala-D-Ala)-diphospho- undecaprenol + UDP-N-acetylglucosamine <-> Undecaprenyl-diphospho-N-acetylmuramoyl-(N-acetylglucosamine)-L-alanyl-gamma-D-glutamyl-L-lysyl-D-alanyl-D-alanine + UDP  (cytosol)
   Genes: lxy:O159_16300 or bbv:HMPREF9228_0612

6. Udp-N-Acetylmuramoyl-L-Alanyl-D-Glutamyl-L-Lysine:Alanyl-D-Alanine Ligase (Adp-Forming), EC 6.3.2.10
   UDP-N-acetylmuramoyl-L-alanyl-D-glutamyl-L-lysine + ATP + Ala-Ala <-> UDP-N-acetylmuramoyl-L-alanyl-D-glutamyl-L-lysyl-D-alanyl-D-alanine + ADP + Phosphate + H+  (cytosol)
   Genes: bbrj:B7017_1232 or net:Neut_0908

7. UDP-N-acetylmuramoyl-L-alanyl-D-glutamate:L-lysine ligase, EC 6.3.2.7
   ATP + L-Lysine + UDP-N-acetylmuramoyl-L-alanyl-D-glutamate -> UDP-N-acetylmuramoyl-L-alanyl-gamma-D-glutamyl-L-lysine + ADP + Phosphate + H+  (cytosol)

8. UDP-N-acetylmuramoyl-L-alanyl-D-glutamyl-L-lysine:alanyl-D-alanine, EC 6.3.2.10
   ATP + Ala-Ala + UDP-N-acetylmuramoyl-L-alanyl-gamma-D-glutamyl-L-lysine -> UDPMurAc(oyl-L-Ala-D-gamma-Glu-L-Lys-D-Ala-D-Ala) + ADP + Phosphate + H+  (cytosol)

Genes: lxy:O159_16300, bbv:HMPREF9228_0612, bbv:HMPREF9228_0855, avc:NCTC10951_01946, bbrj:B7017_1232, net:Neut_0908, bbrc:B7019_1442